The Consensus Genome-Scale Metabolic Model of Yeast (hongzhonglu/digital_cell_course): Growth
Organism: Saccharomyces cerevisiae S288C
9 reactions.

1. lipid pseudoreaction - merge (r_2108)
   lipid backbone + lipid chain => lipid  (cytoplasm)
   Evidence: PMID 18687109
   Note: pseudo-reaction part of the SLIMEr formalism (PR #112); units in mg/gDWh

2. biomass pseudoreaction (r_4041)
   55.3 ATP + 55.3 H2O + lipid + protein + carbohydrate + RNA + DNA + cofactor + ion => 55.3 ADP + biomass + 55.3 H+ + 55.3 phosphate  (cytoplasm)

3. non-growth associated maintenance reaction (r_4046)
   ATP + H2O => ADP + H+ + phosphate  (cytoplasm)

4. protein pseudoreaction (r_4047)
   0.527012 Ala-tRNA(Ala) + 0.184592 Arg-tRNA(Arg) + 0.11682 Asn-tRNA(Asn) + 0.341731 Asp-tRNA(Asp) + 0.00758126 Cys-tRNA(Cys) + 0.12107 Gln-tRNA(Gln) + 0.34667 Glu-tRNA(Glu) + 0.333575 Gly-tRNA(Gly) + 0.0761572 His-tRNA(His) + 0.22135 Ile-tRNA(Ile) + 0.340467 Leu-tRNA(Leu) + 0.328751 Lys-tRNA(Lys) + 0.0582379 Met-tRNA(Met) + 0.153808 Phe-tRNA(Phe) + 0.189187 Pro-tRNA(Pro) + 0.212964 Ser-tRNA(Ser) + 0.219857 Thr-tRNA(Thr) + 0.0326224 Trp-tRNA(Trp) + 0.117165 Tyr-tRNA(Tyr) + 0.30394 Val-tRNA(Val) => 0.527012 tRNA(Ala) + 0.184592 tRNA(Arg) + 0.11682 tRNA(Asn) + 0.341731 tRNA(Asp) + 0.00758126 tRNA(Cys) + 0.12107 tRNA(Gln) + 0.34667 tRNA(Glu) + 0.333575 tRNA(Gly) + 0.0761572 tRNA(His) + 0.22135 tRNA(Ile) + 0.340467 tRNA(Leu) + 0.328751 tRNA(Lys) + 0.0582379 tRNA(Met) + 0.153808 tRNA(Phe) + 0.189187 tRNA(Pro) + 0.212964 tRNA(Ser) + 0.219857 tRNA(Thr) + 0.0326224 tRNA(Trp) + 0.117165 tRNA(Tyr) + 0.30394 tRNA(Val) + protein  (cytoplasm)

5. carbohydrate pseudoreaction (r_4048)
   0.748515 (1->3)-beta-D-glucan [cell envelope] + 0.250092 (1->6)-beta-D-glucan [cell envelope] + 0.361415 glycogen [cytoplasm] + 0.71094 mannan [cytoplasm] + 0.138276 trehalose [cytoplasm] => carbohydrate [cytoplasm]

6. RNA pseudoreaction (r_4049)
   0.0445348 AMP + 0.0432762 CMP + 0.0445348 GMP + 0.0579921 UMP => RNA  (cytoplasm)

7. DNA pseudoreaction (r_4050)
   0.0036 dAMP + 0.0024 dCMP + 0.0024 dGMP + 0.0036 dTMP => DNA  (cytoplasm)

8. cofactor pseudoreaction (r_4598)
   0.00019 coenzyme A + 1e-05 FAD + 0.00265 NAD + 0.00015 NADH + 0.00057 NADP(+) + 0.0027 NADPH + 0.00099 riboflavin + 1.2e-06 TDP + 6.34e-05 THF + 1e-06 heme a => cofactor  (cytoplasm)
   Note: added for BiomassUpdate (PR #174)

9. ion pseudoreaction (r_4599)
   3.04e-05 iron(2+) + 0.00363 potassium + 0.00397 sodium + 0.02 sulphate + 0.00129 chloride + 0.00273 Mn(2+) + 0.000748 Zn(2+) + 0.000217 Ca(2+) + 0.00124254 Mg(2+) + 0.000659 Cu2(+) => ion  (cytoplasm)
   Note: added for BiomassUpdate (PR #174)